Degradation of aromatic compounds - Musicola paradisiaca
KEGG pathway dda01220
Organism: Musicola paradisiaca (Prokaryotes > Bacteria > Enterobacteria > Musicola)
The steps and any description are KEGG's general ones. This genome's genes are matched to them by orthology.
Class: Pathway map

Microorganisms are known to be capable of degrading diverse chemical substances including man-made chemicals in the environment that are mostly aromatic compounds. This diagram illustrates combination patterns of reaction modules for biodegradation of aromatic compounds, consisting of three main types of ring dihydroxylation modules, followed by meta- or ortho-cleavage modules, together with an optional preprocessing module for converting methyl group to carboxyl group on the aromatic ring.

## Reactions
  2-Hydroxymuconate <=> gamma-Oxalocrotonate (R03966, EC 5.3.2.6). Catalysed by 4-oxalocrotonate tautomerase: Dd703_1780.
  Acetaldehyde => Acetyl-CoA. Acetaldehyde + CoA + NAD+ <=> Acetyl-CoA + NADH + H+ (R00228, EC 1.2.1.10). Catalysed by acetaldehyde dehydrogenase / alcohol dehydrogenase: Dd703_1955.
  2-Hydroxy-5-methyl-cis,cis-muconate <=> 2-Oxo-5-methyl-cis-muconate (R05389, EC 5.3.2.6). Catalysed by 4-oxalocrotonate tautomerase: Dd703_1780.
  Phenol => 4-Hydroxybenzoate. 4-Hydroxybenzoate <=> Phenol + CO2 (R01238, EC 4.1.1.61). Catalysed by flavin prenyltransferase: Dd703_2569.
  1-Hydroxymethylnaphthalene => 1-Naphthaldehyde. 1-Hydroxymethylnaphthalene + NAD+ <=> 1-Naphthaldehyde + NADH + H+ (R06917, EC 1.1.1.1). Catalysed by S-(hydroxymethyl)glutathione dehydrogenase / alcohol dehydrogenase: Dd703_2311; acetaldehyde dehydrogenase / alcohol dehydrogenase: Dd703_1955; alcohol dehydrogenase: Dd703_1776.
  (2-Naphthyl)methanol => 2-Naphthaldehyde. (2-Naphthyl)methanol + NAD+ <=> 2-Naphthaldehyde + NADH + H+ (R06927, EC 1.1.1.1). Catalysed by S-(hydroxymethyl)glutathione dehydrogenase / alcohol dehydrogenase: Dd703_2311; acetaldehyde dehydrogenase / alcohol dehydrogenase: Dd703_1955; alcohol dehydrogenase: Dd703_1776.
